Glycolysis / Gluconeogenesis in an organism or community that the file does not name
Subsystem of NT5042 (franciscozorrilla/melanie_screen_GEMs), a genome-scale metabolic model of an organism or community that the file does not name. It holds 22 reactions and 38 genes.
The model file names no subsystems; reactions are grouped by the subsystem or pathway that their identifiers have in BiGG, VMH, KEGG or MetaCyc, so a group may be only a fragment of its pathway.

1. Alcohol dehydrogenase (ethanol, NADP) (ALCD2y), EC 1.1.1.1, 1.1.1.184, 1.1.1.2
   Ethanol + Nicotinamide adenine dinucleotide phosphate <-> Acetaldehyde + H+ + Nicotinamide adenine dinucleotide phosphate - reduced  (cytosol)
   Genes: NC_014334_2_1999

2. Enolase (ENO), EC 4.2.1.11
   D-Glycerate 2-phosphate <-> H2O + Phosphoenolpyruvate  (cytosol)
   Genes: NC_014334_2_2201 or NC_014334_2_822

3. Pyruvate kinase (PYK), EC 2.7.1.40
   ADP + H+ + Phosphoenolpyruvate -> ATP + Pyruvate  (cytosol)
   Genes: NC_014334_2_1224

4. L-lactate dehydrogenase (LDH_L), EC 1.1.1.27
   L-Lactate + Nicotinamide adenine dinucleotide <-> H+ + Nicotinamide adenine dinucleotide - reduced + Pyruvate  (cytosol)
   Genes: NC_014334_2_2288 or NC_014334_2_520

5. Pyruvate dehydrogenase (PDH), EC 2.3.1.12
   Coenzyme A + Nicotinamide adenine dinucleotide + Pyruvate -> Acetyl-CoA + CO2 + Nicotinamide adenine dinucleotide - reduced  (cytosol)
   Genes: NC_011352_1_27 or (NC_014334_2_1174 and NC_014334_2_1175 and NC_014334_2_1176) or (NC_014334_2_1173 and NC_014334_2_1174 and NC_014334_2_1175 and NC_014334_2_1176)

6. Glycine-cleavage complex (GCCc), EC 1.8.1.4
   Nicotinamide adenine dinucleotide + Dihydrolipolprotein -> H+ + Nicotinamide adenine dinucleotide - reduced + Lipoylprotein  (cytosol)
   Genes: NC_014334_2_1045 or NC_014334_2_1176

7. Phosphoglycerate mutase (PGM), EC 5.4.2.12
   D-Glycerate 2-phosphate <-> 3-Phospho-D-glycerate  (cytosol)
   Genes: NC_014334_2_1017 or NC_014334_2_1071 or NC_014334_2_1162 or NC_014334_2_1844 or NC_014334_2_1911 or NC_014334_2_477

8. Phosphoglycerate kinase (PGK), EC 2.7.2.3
   3-Phospho-D-glycerate + ATP <-> 3-Phospho-D-glyceroyl phosphate + ADP  (cytosol)
   Genes: NC_014334_2_820

9. Glyceraldehyde-3-phosphate dehydrogenase (GAPD), EC 1.2.1.59
   Glyceraldehyde 3-phosphate + Nicotinamide adenine dinucleotide + Phosphate <-> 3-Phospho-D-glyceroyl phosphate + H+ + Nicotinamide adenine dinucleotide - reduced  (cytosol)
   Genes: NC_014334_2_819

10. Fructose 6-phosphate aldolase (F6PA), EC 4.1.2
   D-Fructose 6-phosphate <-> Dihydroxyacetone + Glyceraldehyde 3-phosphate  (cytosol)
   Genes: NC_014334_2_2481

11. Fructose-bisphosphate aldolase (FBA), EC 4.1.2.13
   D-Fructose 1,6-bisphosphate <-> Dihydroxyacetone phosphate + Glyceraldehyde 3-phosphate  (cytosol)
   Genes: NC_014334_2_180 or NC_014334_2_248 or NC_014334_2_359 or NC_014334_2_438

12. Triose-phosphate isomerase (TPI), EC 5.3.1.1
   Dihydroxyacetone phosphate <-> Glyceraldehyde 3-phosphate  (cytosol)
   Genes: NC_014334_2_2453 or NC_014334_2_821

13. Fructose-bisphosphatase (FBP), EC 3.1.3.11
   D-Fructose 1,6-bisphosphate + H2O -> D-Fructose 6-phosphate + Phosphate  (cytosol)
   Genes: NC_014334_2_1812

14. Phosphofructokinase (PFK), EC 2.7.1.11
   ATP + D-Fructose 6-phosphate -> ADP + D-Fructose 1,6-bisphosphate + H+  (cytosol)
   Genes: NC_014334_2_1223

15. Glucose-6-phosphate isomerase (PGI), EC 5.3.1.9
   D-Glucose 6-phosphate <-> D-Fructose 6-phosphate  (cytosol)
   Genes: NC_014334_2_998

16. Glucose-6-phosphate phosphatase (G6PP), EC 3.1.3.9
   D-Glucose 6-phosphate + H2O -> D-Glucose + Phosphate  (cytosol)
   Genes: NC_014334_2_2621

17. Hexokinase (D-glucose:ATP) (HEX1), EC 2.7.1.2
   ATP + D-Glucose -> ADP + D-Glucose 6-phosphate + H+  (cytosol)
   Genes: NC_014334_2_1503

18. 1,4-alpha-glucan branching enzyme (glycogen -> bglycogen) (GLBRAN2), EC 2.4.1.18
   Glycogen -> Branching glycogen  (cytosol)
   Genes: NC_014334_2_1808

19. Glycogen phosphorylase (GLCP2), EC 2.4.1.1
   Branching glycogen + Phosphate -> D-Glucose 1-phosphate  (cytosol)
   Genes: NC_014334_2_1804

20. Glucose-1-phosphate adenylyltransferase (GLGC), EC 2.7.7.27
   ATP + D-Glucose 1-phosphate + H+ -> ADPglucose + Diphosphate  (cytosol)
   Genes: NC_014334_2_1806 or NC_014334_2_1807 or NC_014334_2_966

21. Glycogen synthase (ADPGlc) (GLCS1), EC 2.4.1.21
   ADPglucose -> ADP + Glycogen + H+  (cytosol)
   Genes: NC_014334_2_1805

22. Glycogen phosphorylase (GLCP)
   Glycogen + Phosphate -> D-Glucose 1-phosphate  (cytosol)
   Genes: NC_014334_2_1804 or NC_014334_2_1808

Genes: NC_014334_2_1999, NC_014334_2_2201, NC_014334_2_822, NC_014334_2_2481, NC_014334_2_180, NC_014334_2_248, NC_014334_2_359, NC_014334_2_438, NC_014334_2_1812, NC_014334_2_2621, NC_014334_2_819, NC_014334_2_1045, NC_014334_2_1176, NC_014334_2_1808, NC_014334_2_1804, NC_014334_2_1805, NC_014334_2_1806, NC_014334_2_1807, NC_014334_2_966, NC_014334_2_1503, NC_014334_2_2288, NC_014334_2_520, NC_011352_1_27, NC_014334_2_1174, NC_014334_2_1175, NC_014334_2_1173, NC_014334_2_1223, NC_014334_2_998, NC_014334_2_820, NC_014334_2_1017, NC_014334_2_1071, NC_014334_2_1162, NC_014334_2_1844, NC_014334_2_1911, NC_014334_2_477, NC_014334_2_1224, NC_014334_2_2453, NC_014334_2_821